Pentose and glucuronate interconversions in an organism or community that the file does not name
Subsystem of FNED7-bin-6_model_KBase_model (celawson87/reverseEcology), a genome-scale metabolic model of an organism or community that the file does not name. It holds 5 reactions and 5 genes.
The model file names no subsystems; reactions are grouped by the subsystem or pathway that their identifiers have in BiGG, VMH, KEGG or MetaCyc, so a group may be only a fragment of its pathway.

1. UDP glucose NAD 6 oxidoreductase (rxn00211_c0), EC 1.1.1.22
   H2O + 2 NAD + UDP-glucose ⇌ 2 NADH + 3 H+ + UDPglucuronate  (cytosol_0)
   Genes: FNED7-bin-6.genome.CDS.1964

2. L Arabinose aldose ketose isomerase (rxn01292_c0), EC 5.3.1.4
   L-Arabinose ⇌ L-Ribulose  (cytosol_0)
   Genes: FNED7-bin-6.genome.CDS.2149

3. D xylose aldose ketose isomerase (rxn01044_c0), EC 5.3.1.5
   Xylose ⇌ D-Lyxulose  (cytosol_0)
   Genes: FNED7-bin-6.genome.CDS.1673

4. 2,5-dioxopentanoate:NADP+ 5-oxidoreductase (rxn00196_c0), EC 1.2.1.26, 1.2.1.3
   H2O + NADP + 2,5-Dioxopentanoate → NADPH + 2-Oxoglutarate + 2 H+  (cytosol_0)
   Genes: FNED7-bin-6.genome.CDS.2204

5. D-Mannonate:NAD+ 5-oxidoreductase (rxn01775_c0), EC 1.1.1.57
   NAD + D-Mannonate ⇌ NADH + H+ + D-Fructuronate  (cytosol_0)
   Genes: FNED7-bin-6.genome.CDS.2169